model_Cauris2020 (icakin/Candidas): Valine, leucine and isoleucine biosynthesis
Organism: an organism or community that the file does not name
20 reactions and 15 genes.

1. (2R,3S)-3-Isopropylmalate <=> 2-Isopropylmaleate + H2O (R04001__cyto), EC 4.2.1.33
   C04411_(2R,3S)-3-Isopropylmalate <-> C02631_2-Isopropylmaleate + C00001  (cytoplasmic)
   Genes: XP_025335797.1

2. alpha-Isopropylmalate <=> 2-Isopropylmaleate + H2O (R03968__cyto), EC 4.2.1.33
   C02504_alpha-Isopropylmalate <-> C02631_2-Isopropylmaleate + C00001  (cytoplasmic)
   Genes: XP_025335797.1

3. (R)-2,3-Dihydroxy-3-methylpentanoate + NADP+ <=> (R)-3-Hydroxy-3-methyl-2-oxopentanoate + NADPH + H+ (R05068__mito)
   C06007_(R)-2,3-Dihydroxy-3-methylpentanoate + C00006_NADP+ <-> C00005_NADPH + C14463_(R)-3-Hydroxy-3-methyl-2-oxopentanoate + C00080_H+  (mitochondria)
   Genes: XP_025334545.1

4. (R)-2,3-Dihydroxy-3-methylbutanoate + NADP+ <=> 3-Hydroxy-3-methyl-2-oxobutanoic acid + NADPH + H+ (R04440__mito)
   C04272_(R)-2,3-Dihydroxy-3-methylbutanoate + C00006_NADP+ <-> C00005_NADPH + C00080_H+ + C04181_3-Hydroxy-3-methyl-2-oxobutanoic acid  (mitochondria)
   Genes: XP_025334545.1

5. (S)-2-Aceto-2-hydroxybutanoate <=> (R)-3-Hydroxy-3-methyl-2-oxopentanoate (R05069__mito), EC 1.1.1.86
   C06006_(S)-2-Aceto-2-hydroxybutanoate <-> C14463_(R)-3-Hydroxy-3-methyl-2-oxopentanoate  (mitochondria)
   Genes: XP_025334545.1

6. L-Isoleucine + 2-Oxoglutarate <=> (S)-3-Methyl-2-oxopentanoic acid + L-Glutamate (R02199__mito), EC 2.6.1.42
   C00407_L-Isoleucine + C00026_2-Oxoglutarate <-> C00671_(S)-3-Methyl-2-oxopentanoic acid + C00025_L-Glutamate  (mitochondria)
   Genes: XP_025337526.1

7. 2-Oxoglutarate + L-Valine <=> L-Glutamate + 3-Methyl-2-oxobutanoic acid (R01214__mito), EC 2.6.1.6, 2.6.1.42
   C00026_2-Oxoglutarate + C00183_L-Valine <-> C00025_L-Glutamate + C00141_3-Methyl-2-oxobutanoic acid  (mitochondria)
   Genes: XP_025337526.1

8. Acetyl-CoA + 3-Methyl-2-oxobutanoic acid + H2O => alpha-Isopropylmalate + CoA (R01213__mito), EC 2.3.3.13
   C00001 + C00141_3-Methyl-2-oxobutanoic acid + C00024_Acetyl-CoA -> C02504_alpha-Isopropylmalate + C00010_CoA  (mitochondria)
   Genes: XP_025336458.1

9. L-Threonine => 2-Oxobutanoate + Ammonia (R00996__cyto), EC 4.3.1.19
   C00188_L-Threonine -> C00014_Ammonia + C00109_2-Oxobutanoate  (cytoplasmic)
   Genes: XP_025335638.1 or XP_025338870.1 or XP_025338968.1

10. 2-Oxobutanoate + CO2 + NADH + H+ <=> D-erythro-3-Methylmalate + NAD+ (R00994__cyto), EC 1.1.1.85
   C00004_NADH + C00080_H+ + C00109_2-Oxobutanoate + C00011 <-> C00003_NAD+ + C06032_D-erythro-3-Methylmalate  (cytoplasmic)
   Genes: XP_025335475.1

11. (2R,3S)-3-Isopropylmalate + NAD+ => (2S)-2-Isopropyl-3-oxosuccinate + NADH + H+ (R04426__cyto), EC 1.1.1.85
   C04411_(2R,3S)-3-Isopropylmalate + C00003_NAD+ -> C00004_NADH + C00080_H+ + C04236_(2S)-2-Isopropyl-3-oxosuccinate  (cytoplasmic)
   Genes: XP_025335475.1

12. (2S)-2-Isopropyl-3-oxosuccinate => 4-Methyl-2-oxopentanoate + CO2 (R01652__cyto), EC 1.1.1.85
   C04236_(2S)-2-Isopropyl-3-oxosuccinate -> C00233_4-Methyl-2-oxopentanoate + C00011  (cytoplasmic)
   Genes: XP_025335475.1 or XP_025338347.1 or XP_025338697.1 or XP_025339066.1 or XP_025339087.1

13. L-Leucine + 2-Oxoglutarate <=> 4-Methyl-2-oxopentanoate + L-Glutamate (R01090__cyto), EC 2.6.1.42, 2.6.1.67, 2.6.1.6
   C00123_L-Leucine + C00026_2-Oxoglutarate <-> C00233_4-Methyl-2-oxopentanoate + C00025_L-Glutamate  (cytoplasmic)
   Genes: XP_025337526.1

14. 2-Oxoglutarate + L-Valine <=> L-Glutamate + 3-Methyl-2-oxobutanoic acid (R01214__cyto), EC 2.6.1.42, 2.6.1.6
   C00183_L-Valine + C00026_2-Oxoglutarate <-> C00141_3-Methyl-2-oxobutanoic acid + C00025_L-Glutamate  (cytoplasmic)
   Genes: XP_025337526.1

15. L-Threonine => 2-Oxobutanoate + Ammonia (R00996__mito), EC 4.3.1.19
   C00188_L-Threonine -> C00109_2-Oxobutanoate + C00014_Ammonia  (mitochondria)
   Genes: XP_025335638.1 or XP_025338870.1 or XP_025338968.1

16. Pyruvate + 2-Oxobutanoate <=> (S)-2-Aceto-2-hydroxybutanoate + CO2 (R08648__mito), EC 2.2.1.6
   C00109_2-Oxobutanoate + C00022_Pyruvate <-> C00011 + C06006_(S)-2-Aceto-2-hydroxybutanoate  (mitochondria)
   Genes: XP_025338499.1 or XP_025339501.1

17. (R)-2,3-Dihydroxy-3-methylpentanoate => (S)-3-Methyl-2-oxopentanoic acid + H2O (R05070__mito), EC 4.2.1.9
   C06007_(R)-2,3-Dihydroxy-3-methylpentanoate -> C00671_(S)-3-Methyl-2-oxopentanoic acid + C00001  (mitochondria)
   Genes: XP_025335663.1

18. (R)-2,3-Dihydroxy-3-methylbutanoate => H2O + 3-Methyl-2-oxobutanoic acid (R04441__cyto), EC 4.2.1.9
   C04272_(R)-2,3-Dihydroxy-3-methylbutanoate -> C00141_3-Methyl-2-oxobutanoic acid + C00001  (cytoplasmic)
   Genes: XP_025335663.1

19. 2 Pyruvate => CO2 + (S)-2-Acetolactate (R00226__cyto), EC 2.2.1.6
   2 C00022_Pyruvate -> C06010_(S)-2-Acetolactate + C00011  (cytoplasmic)
   Genes: XP_025338499.1 or XP_025339501.1

20. (S)-2-Acetolactate <=> 3-Hydroxy-3-methyl-2-oxobutanoic acid (R05071__cyto), EC 5.4.99.3
   C06010_(S)-2-Acetolactate <-> C04181_3-Hydroxy-3-methyl-2-oxobutanoic acid  (cytoplasmic)
   Genes: XP_025334545.1

Genes: XP_025335475.1, XP_025335797.1, XP_025334545.1, XP_025337526.1, XP_025335638.1, XP_025338870.1, XP_025338968.1, XP_025335663.1, XP_025336458.1, XP_025338499.1, XP_025339501.1, XP_025338347.1, XP_025338697.1, XP_025339066.1, XP_025339087.1